Exchange/demand reactions in Homo sapiens
Subsystem of blankName (saracardoso/Metabolic_Models), a genome-scale metabolic model of Homo sapiens. It holds 1497 reactions.

- H+ [extracellular] + inositol-1-phosphate [extracellular] => H+ [cytosol] + inositol-1-phosphate [cytosol]. Transport of Myo-Inositol 1-Phosphate, Proton Symport, no gene assigned. PMID 8145081. Closed in the default model.
Boundary reactions, extracellular, both ways: benzo[a]pyrene; naphthalene; aflatoxin B1; trichloroethene; bromobenzene; 7,12-dimethylbenz[a]anthracene; 4-(n-nitrosomethylamino)-1-(3-pyridyl)-1-butanone; 1-nitronaphthalene; 1,1-dichloroethylene; 1,2-dibromoethane; TAG-extraction; propanoate; butyrate; valeric acid; hexanoic acid; octanoic acid; decanoic acid; glucose; linoleate; linolenate; phytanic acid; histidine; isoleucine; leucine; lysine; methionine; phenylalanine; threonine; tryptophan; valine; H2O; O2; HDL; chylomicron remnant; VLDL remnant; LDL remnant; CO2; alanine; asparagine; glutamine; tyrosine; cysteine; arginine; glycine; proline; serine; aspartate; glutamate; Pi; NH3; sulfate; urate; Fe2+; HCO3-; H+; choline; ethanolamine; glycerol; acetate; ornithine; sulfite; methylimidazoleacetic acid; 4-aminobutyrate; dopamine; noradrenaline; 5-hydroxy-L-tryptophan; adrenaline; Fe3+; D-aspartate; D-alanine; ethanol; 5-formyl-THF; lactose; H2S; 1-methylnicotinamide; thiamin-PPP; dihydroneopterin; biotin; keratan sulfate I; keratan sulfate I, degradation product 1; keratan sulfate II (core 2-linked); keratan sulfate II (core 4-linked); chondroitin sulfate A (GalNAc4S-GlcA) proteoglycan; chondroitin sulfate B - dermatan sulfate (IdoA2S-GalNAc4S) proteoglycan; chondroitin sulfate C (GalNAc6S-GlcA) proteoglycan; chondroitin sulfate D (GlcNAc6S-GlcA2S) proteoglycan; chondroitin sulfate E (GalNAc4,6diS-GlcA) proteoglycan; hyaluronate; de-Fuc form of PA6; PA6; n2m2nmasn; sialyl-Tn antigen; disialyl-T antigen; estradiol-17beta 3-glucuronide; sarcosine; acetoacetate; pyruvate; (R)-3-hydroxybutanoate; L-lactate; D-lactate; mannose; xylitol; fructose; galactose; ADP-ribose; nicotinate; riboflavin; pyridoxine; pantothenate; folate; retinol; iodide; nitrite; chloride; alpha-tocopherol; alpha-tocotrienol; gamma-tocopherol; gamma-tocotrienol; ITP; dITP; ascorbate; thiamin; hydrogen-cyanide; homoserine; leukotriene F4; oxalate; chitin-component; lipoic acid; glucosamine; selenate; 2-acetyl-1-alkyl-sn-glycero-3-phosphocholine; citrulline; D-xylose; glycophosphatidylinositol-(GPI)-anchored-protein-precursor; 13-cis-retinoyl-glucuronide; 24R,25-dihyoxyvitamin D2; 25-hydroxyvitamin D2; calcidiol; 2-hydroxybutyrate; 2-methylcitrate; 3,4-dihydroxyphenylethyleneglycol; L-dopa; cGMP; L-3-amino-isobutanoate; D-3-amino-isobutanoate; 4-hydroxy-debrisoquine; 4-hydroxyphenylacetate; isocaproic-aldehyde; 4-pyridoxate; 5-alpha-dihydrotestosterone.
Boundary reactions, extracellular, both ways: 5alpha-dihydrotestosterone-sulfate; pentaglutamyl-folate(DHF); 5-hydroxy-omeprazole; 5-methyl-THF; hexaglutamyl-folate(DHF); heptaglutamyl-folate(DHF); L-arabitol; acetaldehyde; acetone; disialylgalactosylgloboside; adenine; adenosine; ADP; ADP-ribose-2-phosphate; etiocholan-3alpha-ol-17-one 3-glucuronide; 1-alkyl-2-lysoglycerol-3-phosphocholine; AKG; beta-alanine; aldosterone; AMP; androsterone; androsterone-glucuronide; antipyrine; 20alpha-hydroxy-4-pregnen-3-one; aquacob(III)alamin; L-arabinose; bilirubin; cAMP; beta-carotene; (-)-trans-carveol; cys-gly; cholate; glycocholate; taurocholate; glycochenodeoxycholate; taurochenodeoxycholate; cholesterol; citrate; CMP; CO; creatine; cytosine; L-carnitine; cortisol; corticosterone; cytidine; deoxycytidine; debrisoquin; deoxyguanosine; dehydroascorbic acid; dehydroepiandrosterone sulfate; dihydrofolate; edaravone; 2,6-dimethylheptanoyl-carnitine; dopamine-3-O-sulfate; deoxyuridine; aflatoxin B1-exo-8,9-epoxide; estradiol-17beta; estrone 3-sulfate; formate; fucacgalfucgalacglcgalgluside heparan sulfate; IV3Neu5Ac,III4Fuc-Lc4Cer; fucfucfucgalacglc13galacglcgal14acglcgalgluside heparan sulfate; 6-deoxy-L-galactose; globoside; GD1c; GDP; betaine; glycerate; GMP; GP1calpha; GQ1balpha; guanosine; GSSG; GSH; GTP; H2O2; hypoxanthine; IDP; IMP; inositol; inosine; cystine; leukotriene B4; leukotriene C4; LTD4; leukotriene E4; limonene; maltose; methanol; L-metanephrine; methylglyoxal; NAD+; NADP+; nicotinamide; NO; norepinephrine sulfate; O2-; omeprazole; (1R,2S)-naphthalene 1,2-oxide; phenylacetylglutamine; progesterone; prostaglandin D2; prostaglandin E1; prostaglandin E2; prostaglandin F2alpha; pyridoxamine; pyridoxal; ribitol; retinoate; retinoyl-glucuronide; ribose; sphinganine-1-phosphate; sphingosine-1-phosphate; serotonin; succinate; sucrose; D-tagatose; taurine; thiocyanate; THF; thymine; thymidine; thyroxine; triiodothyronine; testosterone; thiosulfate; thromboxane A2; UDP; UMP; uracil; urea; uridine; UTP; vitamin D2; vitamin D3; 19-hydroxytestosterone; galactosylglycerol; XTP; estriol; etiocholanolone; D-ornithine; D-arginine; ADP-glucose; ADP-mannose; D-ribulose; creatinine; glucose-1,6-bisphosphate; L-iduronic acid; agmatine.
Boundary reactions, extracellular, both ways: D-glucitol; G00032; N-acetyl-D-mannosamine; orotate; pyridoxal-phosphate; xanthurenate; homovanillate; V3(NeuAc)2-Gb5Cer; coproporphyrin I; coproporphyrin III; gpi_sig; dgpi_prot heparan sulfate; dem2emgacpail_prot heparan sulfate; 3-deoxy-D-glycero-D-galacto-2-nonulosonic acid; mem2emgacpail_prot heparan sulfate; m3gacpail_prot heparan sulfate; spermine; glycogen; adrenic acid; eicosanoate; arachidonate; ATP; DPA; DHA; 1,2-diacylglycerol-LD-TAG pool; (4Z,7Z,10Z,13Z,16Z)-DPA; dihomo-gamma-linolenate; omega-3-arachidonic acid; elaidate; (S)-Glycerate; palmitate; palmitolate; cerotic acid; histamine; margaric acid; lignocerate; gamma-linolenate; 1-acylglycerol-3P pool; nervonic acid; stearate; oleate; PC-LD pool; PG-CL pool; Phytanate; PS-LD pool; pentadecylic acid; retinyl-ester; stearidonic acid; TAG-VLDL pool; (6Z,9Z,12Z,15Z,18Z,21Z)-THA; (9Z,12Z,15Z,18Z,21Z)-TPA; (6Z,9Z,12Z,15Z,18Z)-TPA; (9Z,12Z,15Z,18Z)-TTA; EPA; myristic acid; cis-vaccenic acid; cholesterol-ester pool; cholest-5-ene-3beta,7alpha,25-triol; cholest-5-ene-3beta,7alpha,27-triol; CTP; dGMP; dGTP; DHAP; dTMP; dTTP; FAD; formaldehyde; glucose-1-phosphate; 3-ketolactose; uroporphyrinogen I; coproporphyrinogen I; GM2; GM1; PRPP; UDP-glucose; CDP; apoA1; MAM00186s; Chenodeoxycholate; taurolithocholate; glycolithocholate; tauroursodeoxycholate; glycoursodeoxycholate; sulfochenodeoxycholate; lithocholate; ursodeoxycholate; sulfoglycolithocholate; sulfotaurolithocholate; reverse triiodthyronine; prostaglandin A1; prostaglandin A2; prostaglandin B2; prostaglandin E3; prostaglandin F1alpha; hypothiocyanite; Cyanosulfurous Acid Anion; Cyanate; 2,3-cyclic-UMP; 3-UMP; nitryl-chloride; gamma-CEHC-glucuronide; gamma-carboxyethyl-hydroxychroman; ceramide pool; hepoxilin A3; 3-Hydroxy Butyryl Carnitine; 3-Hydroxydodecanoylcarnitine; 3-Hydroxydecanoylcarnitine; 3-Hydroxyhexadecenoylcarnitine; 3-Hydroxyhexadecanoylcarnitine; 3-Hydroxy-Isovaleryl Carnitine; 3-Hydroxyoctadecadienoylcarnitine; 3-Hydroxyoctadecanoyl Carnitine; 3-Hydroxy-Tetradecanoyl Carnitine; 3-Hydroxy Tetradecenoyl-7-Carnitine; 3-Hydroxy Trans7,10-Hexadecadienoyl Carnitine; 3-Hydroxy Trans5,8Tetradecadienoyl Carnitine; Decanoyl Carnitine; Dodecanedioyl Carnitine; Hexadecanedioic Acid Mono-L-Carnitine Ester; O-butanoylcarnitine; Succinyl Carnitine; Tiglyl Carnitine; Glutaryl Carnitine; Hexanoyl Carnitine; L-octanoylcarnitine; cis-erucic acid; behenic acid; Docosanedioicacid; Isovaleryl Carnitine; trans-4-hydroxy-L-proline; carnosine; 3alpha,12alpha-dihydroxy-5beta-cholanate; Glycylsarcosine; Leucylleucine; taurodeoxycholate; FMN; ubiquinone; ubiquinol; 4-hydroxyphenylpyruvate; 3-methyl-2-oxobutyrate; 2-oxo-3-methylvalerate; 4-methyl-2-oxopentanoate; 5-methylthioadenosine; 5-oxoproline; SAH; anthranilate; 2-phospho-D-glycerate; 5-hydroxyindoleacetate; phosphocholine; L-cystathionine.
Boundary reactions, extracellular, both ways: dimethylglycine; ethanolamine-phosphate; sn-glycerol-3-PC; glyceraldehyde; guanidinoacetate; homocysteine; isocitrate; 4-hydroxy-2-quinolinecarboxylic acid; L-2-aminoadipate; kynurenine; PEP; quinolinate; xanthosine; 3-phospho-D-glycerate; 3-hydroxyanthranilate; 3-hydroxy-L-kynurenine; sn-glycerol-3-phosphate; argininosuccinate; O-acetylcarnitine; O-propanoylcarnitine; (6Z,9Z)-octadecadienoylcarnitine; octadecenoylcarnitine(5); stearoylcarnitine; L-palmitoylcarnitine; palmitoleoyl-carnitine; 8,9-EET; 12(S)-HPETE; 15(S)-HPETE; 15-Keto-Prostaglandin F2A; 21-hydroxypregnenolone; 2-oxoadipate; 4-hydroxyphenyllactate; 3-hydroxyisobutyrate; hydracrylate; 3-(3-Hydroxy-Phenyl)Propionate Hydroxy Derivative Glucuronide; 3-Methylhistidine; 4-acetamidobutanoate; gamma-butyrobetaine; 5,6-Dihydrouracil; 5(S)-HPETE; provitamin D3; Acetyl-Glycine; N-acetylornithine; Adipic Acid; SAM; biliverdin; (S)-2-aminobutanoate; 13(S)-HPODE; 5(S)-HETE; prostaglandin J2; lipoxin A4; lipoxin B4; anandamide; 5,6-EET; 11,12-EET; 14,15-EET; 9(10)-EpOME; 12(13)-EpOME; 6-oxo-prostaglandin F1alpha; beta-hydroxy-beta-methylbutyrate; 3-O-methyldopa; 6-trans-LTB4; 15(S)-HETrE; 15-deoxy-PGD2; androsterone sulfate; 15(S)-HEPE; leukotriene B5; 14,15-DiHETE; cortisone; Dodecanedioic Acid; (9E)-octadecenoylcarnitine; methylmalonate; Hexadecanediocacid; homogentisate; Homocitrulline; hexanoyl-CoA; linoleic-carnitine; L-pipecolate; (R)-mevalonate; L-hydroxylysine; Sebacicacid; Suberic Acid; N6,N6,N6-trimethyl-L-lysine; tetradecenoylcarnitine(5); thromboxane B2; urocanate; 10-HETE; 3-(3-Hydroxy-Phenyl)Propionate; 3-methoxytyramine; 5-aminolevulinate; D-Arabitol; allantoin; cis-gondoic acid; lauric acid; glycolate; phenylacetate; 3-phosphoserine; hippurate; benzoate; normetanephrine; 16alpha-hydroxyestrone; retinal; maltotetraose; L-Prolinylglycine; dihydrobiopterin; tetrahydrobiopterin; SM pool; L-Homocystine; F1alpha; N-acetylgalactosamine; N-acetylneuraminate; creatine-phosphate; azelaic acid; glycogenin G4G4; 3alpha,7alpha-dihydroxy-5beta-cholestanate; 3alpha,7alpha,12alpha-trihydroxy-5beta-cholestanate; 2-oxobutyrate; D-gluconic acid; fumarate; Glycylproline; malate; PPi; indoleacetate; NH4+; galactitol; glucuronate; putrescine; spermidine; xanthine; 4-hydroxybenzoate; 3,4-dihydroxyphenylacetate; phenylpyruvate; tyramine; 2-hydroxyphenylacetate; lanosterol; vanillylmandelate; glyoxalate; 2-methylbutyrylglycine; isovalerylglycine; Succinylacetone; 2-Hydroxy-Isovalerate; 2-Methyl-3-Hydroxy-Valerate; 3-Hydroxy-3-Methyl-Glutarate; 3-Hydroxy-Glutarate; 4-Hydroxy-Butyrate; 7Z,10Z-Hexadecadienoic Acid; (Z,Z,Z)-7,10,13-Hexadecatrienoic Acid; Trans-Delta-2-Heptadecanoic Acid; 5,8,11,14,17-Eicosapentenoic Acid; isobutyrylglycine.
Boundary reactions, extracellular, both ways: N-acetyl-L-cysteine; 4-coumarate; 15(R)-HEPE; ecgonine-methyl ester; 12-hydroxy-arachidonate; 18-hydroxy-arachidonate; squalene; 5-guanidino-2-oxopentanoate; 4-androstene-3,17-dione; dehydroepiandrosterone; 5alpha-androstane-3,17-dione; 5alpha-androstane-3alpha,17beta-diol; estrone; 2-hydroxyestrone; 2-methoxyestradiol-17beta; 21-hydroxyallopregnanolone; 11-deoxycortisol; 11-deoxycorticosterone; pregnenolone; allopregnanolone; 17alpha-hydroxyprogesterone; 17alpha-hydroxypregnenolone; 5alpha-pregnane-3,20-dione; pregnenolone sulfate; 17alpha-hydroxypregnenolone sulfate; 24-hydroxycholesterol; 26-hydroxycholesterol; 25-hydroxycholesterol; desmosterol; cholesterol-sulfate; 3-iodo-L-tyrosine; 3,5-diiodo-L-tyrosine; 13-cis-retinoate; 9-cis-retinoate; 2,5-dihydroxybenzoate; 3,4-dihydroxymandelate; formyl-N-acetyl-5-methoxykynurenamine; peroxynitrite; (18R)-HEPE; 5(S)-HEPE; 5,15-DiHETE; 15-deoxy-prostaglandin J2; 11-dehydro-thromboxane B2; 4-hydroxy-2-nonenal; homocysteine-thiolactone; gamma-glutamyl-cysteine; N8-acetylspermidine; 5-methoxytryptophol; melatonin; 6-hydroxymelatonin; picolinic acid; salsolinol; uroporphyrin I; N-methylhistamine; porphobilinogen; 1,3-diaminopropane; methylamine; propane-1,2-diol; L-xylulose; D-xylulose; malonic-dialdehyde; sphingosine; hexadecenoylcarnitine(9); imidazole-4-acetate; 5-hydroxytryptophol; 5,10-methylene-THF; protoporphyrin; aminoacetone; quinonoid dihydrobiopterin; sphinganine; selenomethionine; N1-acetylspermidine; calcitriol; pristanic acid; 12,13-hydroxyoctadec-9(z)-enoate; 9,10-hydroxyoctadec-12(Z)-enoate; fructose-1,6-bisphosphate; cocaine; 5-amino-2-oxopentanoic acid; apoE; Dopamine 4-O-Sulphate; 5-S-glutathionyl-dopamine; GD3; glucosylceramide pool; GM3; CMP-N-acetylneuraminate; 3,4-Dihydroxyphenylethanol; PI pool; 12(S)-HHT; 5-S-glutathionyl-L-dopa; Galactosyl Glucosyl Ceramide; GA1; NADH; Ursodeoxycholic acid 3-sulfate; 3'-S-hydroxy-pravastatin; 3'-S-hydroxy-pravastatin-tetranor; allopurinol; oxypurinol; 2-arachidonoylglycerol; TAG-chylomicron pool; (10Z)-heptadecenoic acid; (11Z,14Z)-eicosadienoic acid; (11Z,14Z,17Z)-eicosatrienoic acid; (13Z)-eicosenoic acid; (13Z,16Z)-docosadienoic acid; (7Z)-tetradecenoic acid; 10,13,16,19-docosatetraenoic acid; 10,13,16-docosatriynoic acid; 12,15,18,21-tetracosatetraenoic acid; 13,16,19-docosatrienoic acid; 8,11-eicosadienoic acid; 9-eicosenoic acid; 9-heptadecylenic acid; cis-cetoleic acid; henicosanoic acid; mead acid; nonadecylic acid; physeteric acid; tricosanoic acid; tridecylic acid; ximenic acid; bile-PC pool; retinyl palmitate; biomass; chenodiol; LacCer pool; xenobiotics; arachidonate derivatives.
Boundary reactions, extracellular, closed by default: chylomicron; SMCFA-blood-pool; heptylic acid; nonanoic acid; undecylic acid; NEFA blood pool in; VLDL; LDL; HDL remnant; NEFA blood pool out; phospholipids extracellular pool; PNP; thiamin-P; heme; biocytin; heparan sulfate proteoglycan; hyaluronan biosynthesis, precursor 1; LPL; 1-organyl-2-lyso-sn-glycero-3-phosphocholine; 10-formyl-THF; 10-formyl-THF-glu(5); 10-formyl-THF-glu(6); 10-formyl-THF-glu(7); fatty acid pool; (24R)-24,25-dihydroxycalciol; 4-nitrocatechol; 4-hydroxy-tolbutamide; 4-nitrophenyl-sulfate; 5alpha-dihydrotestosterone-glucuronide; pentaglutamyl-folate(THF); 6beta-hydroxytestosterone; hexaglutamyl-folate(THF); heptaglutamyl-folate(THF); type III A glycolipid; type IIIAb; N-acetylglucosamine; acetylcholine; sialyl(1,3)-sialyl(2,6)-galactosylgloboside; sialyl(2,3)-sialyl(2,6)-galactosylgloboside; 3,8-LD1; VI3NeuAc-nLc6Cer; alpha-pinene-oxide; (+)-alpha-pinene; bilirubin-bisglucuronoside; bilirubin-monoglucuronoside; coumarin; deoxyadenosine; digalactosylceramidesulfate; deoxyinosine; deoxyribose; ebastine; hydroxylated-ebastine; 16-glucuronide-estriol; estrone-glucuronide; III3Fuc-nLc6Cer; glycolipid; IV3NeuAc,III3Fuc-nLc4Cer; fucfuc132galacglcgal14acglcgalgluside heparan sulfate; fucfucfucgalacglcgal14acglcgalgluside heparan sulfate; lacto-N-fucopentaosyl-III-ceramide; fucgalfucgalacglcgalgluside heparan sulfate; fucosyl-galactosylgloboside; gal-glcnac-gal-globoside; galfuc12gal14acglcgalgluside heparan sulfate; galfucgalacglcgal14acglcgalgluside heparan sulfate; galgalfucfucgalacglcgalacglcgal14acglcgalgluside heparan sulfate; galgalgalthcrm heparan sulfate; GD1beta; (5-L-glutamyl)-L-amino acid; GP1c; GQ1b; GT1a; guanine; 4-hydroxy-17beta-estradiol; umbelliferone; 6-hydroxypaclitaxel; leukotriene A4; maltotriose; 3-mercaptolactate-cysteine-disulfide; nifedipine; hydroxy-nifedipine; 9-O-acetylated-GD3; 9-O-acetylated-GT3; hydroxide; [protein]-L-lysine; perillyl alcohol; (S)-3-sulfolactate; sphingosylphosphorylcholine; starch structure 1; starch structure 2; paclitaxel; tolbutamide; trehalose; 3,5,3-triiodothyronine-4-sulfate; testosterone glucuronide; testosterone sulfate; tyramine-O-sulfate; 12-hydroxydodecanoic acid; 14-hydroxytetradecanoic acid; 16-hydroxyhexadecanoic acid; maltodecaose; phenylacetylglycine; itaconate; hyodeoxycholate; glycodeoxycholate; 4-nitrophenyl-phosphate; 5-L-gamma-glutamyl; G00022; G00086; spermine dialdehyde; G00040; G00079; G00082; G00083; n5m2masn; glcnac-alpha-1,4-core 2; eumelanin; core 5; core 7; core 8; 4-hydroxyretinoic acid; dolichol; albumin; Fatty Acid 9-Cis-Retinol; ceramide-1P pool; Ley Glycolipid; Leb Glycolipid; glycogenin G4G7; Glycogen, Structure 4 (Glycogenin-1,6-{2[1,4-Glc], [1,4-Glc]}); Glycogen, Structure 5 (Glycogenin-2[1,4-Glc]); (6Z,9Z)-octadecadienoic acid; 2-lysolecithin pool; PE-LD pool; cholest-5-ene-3beta,7alpha,24(S)-triol; 4-aminobutanal; 6-[(1S,2R)-1,2-dihydroxy-3-triphosphooxypropyl]-7,8-dihydropterin; glycerone; isomaltose; 3-keto-beta-D-galactose; lactose-6-phosphate; gamma-glutamyl-beta-cyanoalanine; gamma-glutamyl-3-aminopropiononitrile; prostaglandin H2; prostaglandin I2; dTDP; L-3-cyanoalanine; antichymotrypsin; antitrypsin; fibrinogen; haptoglobin.
Boundary reactions, extracellular, closed by default: plasminogen; prothrombin; chitobiose; prostaglandin B1; prostaglandin C1; prostaglandin C2; prostaglandin G2; malonyl-CoA; eicosanoyl-CoA; CoA; 3-oxodocosanoyl-CoA; spermine monoaldehyde; spermidine monoaldehyde 2; spermidine dialdehyde; spermidine monoaldehyde 1; maltopentaose; beta-casomorphin; beta-casomorphin (1-6); neocasomorphin; neocasomorphin (1-5); apelin-13; apelin-(1-12); maltoheptaose; maltononaose; kinetensin; kinetensin 1-7; kinetensin 1-8; neuromedin N; neuromedin N(1-4); kinetensin 1-3; kinetensin 4-8; N-acetyl-seryl-aspartyl-lysyl-proline; N-acetyl-seryl-aspartate; lysyl-proline; hypochlorite; UDP-galactose; D-galactosyl-N-acylsphingosine; alloxan; alpha-CEHC-glucuronide; 3-carboxy-alpha-chromanol; Sebacoyl Carnitine; Malonyl Carnitine; Adipoyl Carnitine; Suberyl Carnitine; Lauroyl Carnitine; Tetradecadienoyl Carnitine; D-alanyl-D-alanine; Beta-Glucans; Beta Glucan-Glycocholate Complex; Beta Glucan-Taurocholic Acid Complex; Beta Glucan-Taurodeoxycholic Acid Complex; Glycyl-Glycine; Gums; Guar Gum-Deoxyxholic Acid Complex; Guar Gum-Glycocholate Complex; Guar Gum-Taurocholic Acid Complex; Leucyl-Glycine; Pectin; Pectin-Deoxycholic Acid Complex; Pectin-Glycocholate Complex; Pectin-Taurocholic Acid Complex; Psyllium; Psillium-Glycocholic Acid Complex; Psyllium-Taurocholic Acid Complex; Psyllium-Taurodeoxycholic Acid Complex; S-Sulfo-L-Cysteine; cysteamine; dephospho-CoA; hypotaurine; phosphopantetheine; pantetheine; AICAR; N-carbamoyl-L-aspartate; 3-ureidopropionate; dCMP; xanthosine-5-phosphate; UDP-glucuronate; nicotinate ribonucleotide; orotidine-5-phosphate; 3-Methyl-Thio-Propionate; 3-ureidoisobutyrate; dihydrothymine; Acetyl-L-Lysine; Acetyl-Threonine; 2-Hydroxyadipic Acid; 19-Hydroxyandrost-4-Ene-3,17-Dione; N-acetylmethionine; N-acetyl-L-alanine; N-acetyl-L-asparagine; 5,12,20-TriHETE; N-formimino-L-glutamate; homocarnosine; 20-COOH-LTB4; 20-OH-LTB4; inositol-1-phosphate; N-acetyl-L-aspartate; N-(omega)-hydroxyarginine; saccharopine; Cia-5,8, Tetradecadienoic Acid; threonate; 1-Vaccenoyl-Cholesterol, Cholesterol-Ester (18:1, Delta 11); 1-Linoleoyl-Cholesterol, Cholesterol-Ester (18:2, Delta 9, 12); 1-Gamma-Linolenoyl-Cholesterol, Cholesterol-Ester (18:3, Delta 6, 9, 12); Cholesteryl Arachidonate, Cholesterol-Ester (20:4, Delta 5,8,11,14); 1-Timnodnoyl-Cholesterol, Cholesterol-Ester (20:5, Delta 5,8,11,14,17); Cholesteryl Docosahexanoate, Cholesterol-Ester (22:6, Delta 4,7,10,13,16,19); Acetyl Isoleucine (Chemspider Id: 9964364); N-Acetylleucine; Acetylhomoserine; Phenylacetylglycine_phacgly; N-acetyl-L-glutamate; Glycerol 2-Phosphate; L-cysteate; OAA; Phenyllactate; (9E)-tetradecenoic acid; P-Cresol; P-Cresol Sulfate; Alanyl-Arginyl-Cysteine; Alanyl-Arginyl-Glycine; Alanyl-Asparaginyl-Leucine; Alanyl-Glycyl-Lysine; Alanyl-Histidyl-Alanine; Alanyl-Lysine-Threonine; Arginyl-Alanyl-Alanine; Arginyl-Alanine-Phenylalanine; Arginyl-Alanyl-Threonine; Arginyl-Arginine; Arginyl-Arginyl-Lysine; Arginyl-Arginyl-Metheonine; Arginyl-Cystinyl-Glycine; Arginyl-Cystinyl-Serine; Arginyl-Glutamyl-Glutamate; Arginyl-Glutamyl-Proline; Arginyl-Glycyl-Glycine; Arginyl-Histidyl-Threonine; Arginyl-Leucyl-Phenylalanine; Arginyl-Lysyl-Aspartate; Arginyl-Phenylalanine-Arginine; Arginyl-Prolyl-Methionine; Arginyl-Prolyl-Threonine; Arginyl-Seryl-Serine; Argtyrval; Arginyl-Valyl-Cysteine; Arginyl-Valyl-Tryptophan; Asparaginyl-Asparaginyl-Arginine; Asparaginyl-Cysteinyl-Cysteine; Asparaginyl-Methionyl-Proline; Asparaginyl-Phenylalanyl-Aspartate; Asparaginyl-Phenylalanyl-Cysteine.
Boundary reactions, extracellular, closed by default: Asparaginyl-Tyrosyl-Glycine; Asparaginyl-Tyrosyl-Phenylalanine; Asparaginyl-Tyrosyl-Threonine; Asparaginyl-Alanyl-Arginine; Aspartyl-Asparaginyl-Glutamate; Aspartyl-Glutamate; Aspartyl-Glutamyl-Proline; Aspartyl-Glutamyl-Tryptophan; Aspartyl-Histidyl-Cysteine; Aspartyl-Histidyl-Proline; Aspartyl-Lysyl-Glutamate; Aspartyl-Lysyl-Histidine; Aspartyl-Methionyl-Aspartate; Aspartyl-Prolyl-Lysine; Aspartyl-Valyl-Asparagine; Cystyl-Asparaginyl-Methionine; Cystyl-Aspartyl-Phenylalanine; Cystyl-Cysteine; Cystyl-Glutaminyl-Methionine; Cystyl-Glutamyl-Histidine; Cystyl-Glutamyl-Tryptophan; Cystyl-Leucyl-Threonine; Cystyl-Seryl-Methionine; Cystyl-Tyrosyl-Asparagine; Glutaminyl-Asparaginyl-Glutamine; Glutaminyl-Histidyl-Histidine; Glutaminyl-Histidyl-Lysine; Glutaminyl-Lysyl-Lysine; Glutaminyl-Lysyl-Tryptophan; Glutaminyl-Prolyl-Glutamate; Glutaminyl-Tryptophanyl-Glutamate; Glutaminyl-Tyrosyl-Leucine; Glutaminyl-Arginyl-Leucine; Glutaminyl-Asparaginyl-Leucine; Glutamyl-Glutamate; Glutamyl-Isoleucyl-Lysine; Glutamyl-Leucine; Glutamyl-Methionine; Glutamyl-Methioninyl-Histidine; Glutamyl-Threonine; Glutamyl-Threonyl-Lysine; Glutamyl-Tryptophanyl-Alanine; Glycyl-Histidyl-Asparagine; Glycyl-Histidyl-Lysine; Glycyl-Lysyl-Cysteine; Glycyl-Lysyl-Phenylalanine; Glycyl-Tyrosyl-Lysine; Glycyl-Valyl-Histidine; Histidyl-Arginyl-Cysteine; Histidyl-Arginyl-Serine; Histidyl-Aspartate; Histidyl-Cystyl-Cysteine; Histidyl-Glutaminyl-Alanine; Histidyl-Glutamate; Histidyl-Glutamyl-Glutamine; Histidyl-Lysyl-Lysine; Histidyl-Histidyl-Lysine; Histidyl-Lysyl-Alanine; Histidyl-Lysyl-Glutamate; Histidyl-Lysyl-Isoleucine; Histidyl-Lysyl-Threonine; Histidyl-Lysyl-Valine; Histidyl-Methionine; Histidyl-Methionyl-Glutamine; Histidyl-Phenylalanyl-Arginine; Histidyl-Prolyl-Lysine; Histidyl-Tryptophanyl-Histidine; Isoleucyl-Arginyl-Isoleucine; Isoleucyl-Asparaginyl-Histidine; Isolecyl-Aspartate; Isolecyl-Glutaminyl-Glutamate; Isolecyl-Glycyl-Arginine; Isolecyl-Prolyl-Lysine; Isolecyl-Seryl-Arginine; Isolecyl-Tryptophanyl-Tyrosine; Leucyl-Alanyl-Arginine; Leucyl-Asparaginyl-Aspartate; Leucyl-Aspartyl-Lysine; Leucyl-Leucyl-Tryptophan; Leucyl-Proline; Leucyl-Prolyl-Arginine; Leucyl-Seryl-Tryptophan; Leucyl-Tryptophan; Leucyl-Tryptophanyl-Arginine; Leucyl-Tyrosyl-Tyrosine; Leucyl-Valine; Lysyl-Arginyl-Leucine; Lysyl-Cysteinyl-Histidine; Lysyl-Glutaminyl-Phenylalanine; Lysyl-Glutamyl-Glutamate; Lysyl-Lysyl-Lysine; Lysyl-Phenylalanyl-Isoleucine; Lysyl-Tryptophanyl-Arginine; Lysyl-Tyrosyl-Isoleucine; Lysyl-Valyl-Phenylalanine; Lysyl-Valyl-Tryptophan; Methionyl-Arginyl-Leucine; Methionyl-Asparaginyl-Tyrosine; Methionyl-Glutaminyl-Tyrosine; Methionyl-Glycyl-Arginine; Methionyl-Histidyl-Lysine; Methionyl-Methionyl-Isoleucine; Methionyl-Phenylalanyl-Arginine; Methionyl-Tryptophanyl-Phenylalanine; Phenylalanyl-Asparaginyl-Methionine; Phenylalanyl-Aspartate; Phenylalanyl-Glutaminyl-Phenylalanine; Phenylalanyl-Leucine; Phenylalanyl-Leucyl-Aspartate; Phenylalanyl-Leucyl-Histidine; Phenylalanyl-Lysyl-Alanine; Phenylalanyl-Lysyl-Proline; Phenylalanyl-Phenylalanine; Phenylalanyl-Phenylalaninyl-Asparagine; Phenylalanyl-Phenylalaninyl-Threonine; Phenylalanyl-Prolyl-Arginine; Phenylalanyl-Seryl-Tryptophan; Phenylalanyl-Threonyl-Lysine; Phenylalanyl-Tryptophanyl-Leucine; Phenylalanyl-Tyrosine; Phenylalanyl-Tyrosinyl-Glutamine; Phenylalanyl-Tyrosinyl-Lysine; Prolyl-Arginyl-Aspartate; Prolyl-Arginyl-Cysteine; Prolyl-Asparaginyl-Cysteine; Prolyl-Cysteine; Prolyl-Glutaminyl-Proline; Prolyl-Glutamatsyl-Lysine; Prolyl-Histidine; Prolyl-Histidyl-Tyrosine; Prolyl-Leucyl-Arginine; Prolyl-Lysyl-Proline; Prolyl-Phenylalanine; Prolyl-Prolyl-Arginine; Prolyl-Prolyl-Proline; Prolyl-Tryptophanyl-Lysine; Prolyl-Tryptophanyl-Threonine; Prolyl-Valyl-Glutamine; Seryl-Arginyl-Alanine; Seryl-Arginyl-Tryptophan; Seryl-Cysteinyl-Arginine; Seryl-Glycyl-Glutamate; Seryl-Lysyl-Histidine; Seryl-Phenylalanyl-Lysine; Seryl-Tryptophanyl-Histidine; Threonyl-Arginyl-Tyrosine; Threonyl-Asparaginyl-Tyrosine; Threonyl-Glutaminyl-Glutamate; Threonyl-Glutaminyl-Tyrosine; Threonyl-Histidinyl-Histidine.
Boundary reactions, extracellular, closed by default: Threonyl-Isoleucyl-Arginine; Threonyl-Methionyl-Arginine; Threonyl-Phenylalanyl-Arginine; Threonyl-Seryl-Arginine; Threonyl-Threonyl-Arginine; Threonyl-Tyrosyl-Methionine; Tryptophanyl-Alanyl-Proline; Tryptophanyl-Arginyl-Alanine; Tryptophanyl-Aspartyl-Aspartate; Tryptophanyl-Glutaminyl-Glutamine; Tryptophanyl-Glutamyl-Glycine; Tryptophanyl-Glutamyl-Leucine; Tryptophanyl-Glutamyl-Proline; Tryptophanyl-Glutamyl-Tyrosine; Tryptophanyl-Glycyl-Leucine; Tryptophanyl-Glycyl-Phenylalanine; Tryptophanyl-Glycyl-Valine; Tryptophanyl-Histidyl-Methionine; Tryptophanyl-Isoleucyl-Lysine; Tryptophanyl-Isoleucyl-Tryptophan; Tryptophanyl-Leucyl-Valine; Tryptophanyl-Lysine; Tryptophanyl-Methionyl-Arginine; Tryptophanyl-Methionyl-Valine; Tryptophanyl-Phenylalanine; Tryptophanyl-Prolyl-Glycine; Tryptophanyl-Prolyl-Leucine; Tryptophanyl-Prolyl-Valine; Tryptophanyl-Seryl-Tyrosine; Tryptophanyl-Threonyl-Glutamate; Tryptophanyl-Threonyl-Isoleucine; Tryptophanyl-Threonyl-Tyrosine; Tryptophanyl-Tyrosyl-Glutamine; Tryptophanyl-Tyrosyl-Tyrosine; Tryptophanyl-Valyl-Aspartate; Tyrosyl-Alanine; Tyrosyl-Alaninyl-Phenylalanine; Tyrosyl-Arginyl-Glutamate; Tyrosyl-Arginyl-Serine; Tyrosyl-Aspartyl-Arginine; Tyrosyl-Cysteinyl-Glycine; Tyrosyl-Cysteinyl-Threonine; Tyrosyl-Glutamate; Tyrosyl-Leucyl-Arginine; Tyrosyl-Phenylalanyl-Tyrosine; Tyrosyl-Threonine; Tyrosyl-Tryptophanyl-Phenylalanine; Tyrosyl-Tyrosine; Tyrosyl-Valyl-Methionine; Valyl-Arginyl-Glycine; Valyl-Histidyl-Asparagine; Valyl-Leucyl-Phenylalanine; Valyl-Lysyl-Tyrosine; Valyl-Phenylalanyl-Arginine; Valyl-Prolyl-Tryptophan; Valyl-Seryl-Arginine; Valyl-Tryptophanyl-Phenylalanine; Valyl-Tryptophanyl-Valine; Valyl-Valine; Tryptophanyl-Glycyl-Aspartate; Hexanoate (N-C6:0); core 4; glcnac-alpha-1,4-core 1; de-Fuc form of PA6 (wo peptide linkage); cis-aconitate; O-methylhippurate; 5beta-cholestane-3alpha,7alpha,26-triol; 7alpha-hydroxycholest-4-en-3-one; 7alpha,12alpha-dihydroxycholest-4-en-3-one; 7-Ketolithocholate; Glycylleucine; Glycyl-Phenylalanine; D-glucarate; maltohexaose; 3-methylcrotonoylglycine; N-Acetyl-Tyrosine; Vanil-Lactate; N-Acetylvanilalanine; 2-Hydroxy-3-Methyl-Valerate; 2-Methyl-3-Hydroxy-Butyrate; 3-Methyl-Glutaconate; 3-Methyl-Glutarate; Propionyl-Glycine; Mevalonate-Lactone; Tiglyl Glycine; Glutaconate; 3-Hydroxyisovaleric Acid; 3-Hydroxy-Adipate; 3-Hydroxy-Sebacic Acid; 3-Hydoxy-Suberic Acid; 5-Hydroxyhexanoic Acid; 7-Hydroxy-Octanoate; Ethylmalonic Acid; Hexanoyl-Glycine; Methyl-Succinate; Suberyl-Glycine; Trans,Cis,Cis-2,11,14-Eicosatrienoic Acid; succinate semialdehyde; 16alpha-hydroxydehydroepiandrosterone; 2-hydroxyestradiol-17beta; 2-methoxyestrone; cholesterol-ester-palm; tryptamine; N-methylsalsolinol; S-adenosylmethioninamine; apoB100; apoC1; apoC2; apoC3; Dopamine-4-O-Glucuronide; Dopamine-3-O-Glucuronide; 4-S-Glutathionyl-5,6-Dihydroxyindoline; 5-S-Cysteinyldopamine; 6,7-dihydroxy-1,2,3,4-tetrahydroisoquinoline; 1,2-dehydrosalsolinol; GD2; GD1a; 5-S-Cysteinylglycine Dopa; 5-S-cysteinyldopa; Ganglioside Gm1; GM1b; GD1b; GT1b; 3-Dehydrochenodeoxychollyc acid; 7oxo-3alpha-hydroxy-5beta-cholan-24-oic acid; 3-Dehydrocholic acid; 3oxo-7alpha,12alpha-Dihydroxy-5beta-cholan-24-oic acid; 3-dehydro-Deoxycholate; 3-dehydro-Lithocholate; Cholic acid-24glucuronide, CA-24G; Cholic acid 3-sulfate; Chenodeoxycholic acid-24glucuronide, CDCA-24G; Chenodeoxycholic acid-3glucuronide, CDCA-3G; Deoxycholic acid-24glucuronide, CDA-24G; Deoxycholic acid-3glucuronide, CDA-3G; Deoxycholic acid 3-sulfate; Glycocholic acid 3-sulfate; Glycochenodeoxycholic acid 3-sulfate; Glycodeoxycholic acid 3-sulfate; Glycoursodeoxycholic acid 3-sulfate; Hyocholic acid-24glucuronide, HCA-24G; Hyocholic acid-6glucuronide, HCA-6G; Hyodeoxycholic acid-24glucuronide, HDCA-24G; Hyodeoxycholic acid-6glucuronide, HDCA-6G; Hyocholic acid; gamma-Muricholate; Lithocholic acid-24glucuronide, CDCA-24G; Lithocholic acid-3glucuronide, CDCA-3G; Lithocholic acid 3-sulfate; Taurocholic acid 3-sulfate; Taurochenodeoxycholic acid 3-sulfate; Taurodeoxycholic acid 3-sulfate; Taurohyocholic acid; N-(3alpha,6alpha,7alpha-Trihydroxy-5beta-cholan-24-oyl)taurine.
Boundary reactions, extracellular, closed by default: Tauroursodeoxycholic acid 3-sulfate; 12-HT or M-VI, 12-hydroxy tacrolimus; 13,31-O-Didesmethyl-tacrolimus; 13-O-desmethyl tacrolimus, 13-DMT or M-I; 1,4-Dihydroxy-midazolam; 13,15-O-didesmethyl tacrolimus; 15,31-O-Didesmethyl-tacrolimus; 15-DMT or M-III, 15-O-desmethyl tacrolimus; 1-hydroxy S-ibuprofen; 1-hydroxy S-ibuprofen-glucuronide; 1'-OH-midazolam-glucuronide; 1'-OH-midazolam; 2-hydroxy-atorvastatin-acid / ortho-hydroxy-atorvastatin acid; 2-hydroxy-atorvastatin-acyl-glucuronide; 2-hydroxy-atorvastatin-lactone / ortho-hydroxy-atorvastatin lactone; 2-hydroxy-atorvastatin-lactone-glucuronide; 2-hydroxy-R-ibuprofen; 2-hydroxy-S-ibuprofen; 2-hydroxy S-ibuprofen-glucuronide; 31-DMT or M-II, 31-O-desmethyl tacrolimus; 3'-alpha,5'beta-dihydroxy-pravastatin / 3'-alpha5'beta6'beta-trihydroxy pravastatin; 3',5'-dihydrodiol-simvastatin-lactone form; 3-hydroxy R-ibuprofen; 3-hydroxy S-ibuprofen; 3-hydroxy S-ibuprofen-glucuronide; 3''-hydroxy-lovastatin acid form; 3'-hydroxy-simvastatin-acid form; 3-alpha-iso-pravastatin; 3-hydroxy-acetaminophen; 4-beta-OH-gliclazide; 4-hydroxy-atorvastatin-acid / para-hydroxy-atorvastatin acid; 4-hydroxy-atorvastatin-lactone / para-hydroxy-atorvastatin lactone; 4-OH-midazolam-glucuronide; 4-OH-midazolam; 3-keto-5,6,-dihydroxy-pravastatin; 5,6-epoxy-3-alpha-iso-pravastatin; 5-hydroxy-fluvastatin; 5-hydroxy-fluvastatin-glucuronide; 6-alpha-OH-gliclazide; 6-beta-OH-gliclazide; 6-beta-OH-gliclazide-glucuronide; 6'-beta-carboxy-simvastatin-acid form; 6-epipravastatin; 6'-beta-hydroxy-lovastatin lactone form; 6'-beta-hydroxy-methyl-simvastatin-acid form; 6'-beta-hydroxy simvastatin acid; 6'-exomethylene-lovastatin-acid form; 6'-exomethylene-lovastatin lactone form; 6-hydroxy-fluvastatin; 6-hydroxy-fluvastatin-glucuronide; 7-alpha-OH-gliclazide; 7-beta-OH-gliclazide; 7-beta-OH-gliclazide-glucuronide; 7-hydroxy-3-alpha-iso-pravastatin; acetaminophen/paracetamol; Acetaminophen glucuronide; acetaminophen-glutathione-conjugate; AM19 (cyclosporine); AM1A4N (cyclosporine); AM1Ac (cyclosporine); AM1A (cyclosporine); AM1AL (cyclosporine); AM1c4N9 (cyclosporine); AM1c9 (cyclosporine); AM1c (cyclosporine); AM1c-glucuronide (cyclosporine); AM1 (cyclosporine); AM4N9 (cyclosporine); AM4N (cyclosporine); AM9 (cyclosporine); atorvastatin-acid; atorvastatin-lactone; R-carboxy ibuprofen; S-carboxy ibuprofen; S-carboxy ibuprofen glucuronide; carboxy-gliclazide; cerivastatin; cerivastatin-M1; cerivastatin-M23; cerivastatin-M24; cyclosporine; cyclosporine-sulphate; cysteine-conjugate-acetaminophen; deoxy-fluvastatin-dinor; N-desisopropyl-fluvastatin; dehydro-gliclazide; desacyl dehydro-pravastatin; 31-O-Desmethyl,19-Hydroxy,37, 39-Epoxy-tacrolimus; fluvastatin; des-isopropyl-dihydro-fluvastatin-tetranor; des-isopropyl-dihydro-fluvastatin-tetranor-glucuronide; glucuronide-conjugate of 3-methoxy-acetaminophen; Gliclazide; glucuronide-thiomethyl-acetaminophen conjugate; ibuprofen-R; ibuprofen-S; ibuprofen acyl glucuronide; 3'-hydroxy-iso-delta-4',5'-hydroxy acid form of lovastatin; Losartan-E3174/ losartan-M6; Losartan; Losartan-N1-glucuronide; Losartan-M1; Losartan-M2; Losartan-M4 (glucuronide derivative); Losartan-M5; Losartan-N2-glucuronide / Losartan-M7; lovastatin lactone form; Midazolam; Midazolam-glucuronide; acetaminophen-mercapturate-conjugate/N-acetyl-cysteine-acetaminophen; Methyl-hydroxy-gliclazide; N-desmethyl-rosuvastatin; acid metabolite of nifedipine; lactone form of nifedipine; Nitropyridine metabolite of nifedipine; hydroxy metabolite of nifedipine; oxypurinol-1-riboside; oxypurinol-7-riboside; des-isoproylpropionic-acid-fluvastatin; pitavastatin; pitavastatin-lactone; pitavastatin-M3; pravastatin; pravastatin glucuronide; rosuvastatin; rosuvastatin-5S-lactone; sulphate-conjugate-3-methoxy-acetaminophen; simvastatin lactone form; simvastatin dihydroxy acid form; sulphate-conjugate of thiomethyl-acetaminophen; sulphate-conjugate-acetaminophen; Tacrolimus; taurine conjugate of S-ibuprofen; threo-isomer of fluvastain; trans-lactone-fluvastatin; Torasemide; Torasemide-M1; Torasemide-M3; Torasemide-M5; triol metabolite of pravastatin; thiomethyl-sulphoxide-acetaminophen-glucuronide; thiomethyl-sulphoxide-acetaminophen-sulphate; 1-alpha,25-dihydroxyvitamin D2; 1,2-diacylglycerol-chylomicron pool; fatty acid-chylomicron pool; 1-acylglycerol-chylomicron pool; 1,2-diacylglycerol-VLDL pool; fatty acid-VLDL pool; 1-acylglycerol-VLDL pool; fatty acid-uptake pool.
Boundary reactions, extracellular, closed by default: (13Z)-octadecenoic acid; (7Z)-octadecenoic acid; 7-palmitoleic acid; carbonate; 20-hydroxy-arachidonate; steroids; 1,2-diacylglycerol-LD-PC pool; N-formyl-L-glutamate; dehydrocholic acid; omega-muricholic acid; taurohyocholic acid; glycohyocholic acid; glycohyodeoxycholic acid; glycodehydrocholic acid; hyocholic acid; tauro-omega-muricholic acid; taurodehydrocholic acid; tauro-hyodeoxycholic acid.